Tryptophan metabolism in Eubacterium rectale ERR1022399
Subsystem of AGORA2 Eubacterium rectale ERR1022399, a genome-scale metabolic model of Eubacterium rectale ERR1022399, version 2.01. It holds 9 reactions and 8 genes.

reaction | equation | compartment | EC | gene rule | PMID
ACACT1r: Acetyl Coenzyme A C-Acetyltransferase | 2 Acetyl-CoA <=> Acetoacetyl-CoA + CoA | cytosol | 2.3.1.9 | ERR1022399.contigs.RAST.CDS.725 or ERR1022399.contigs.RAST.CDS.725 | -
ANS: anthranilate synthase | chorismate + L-glutamine => anthranilate + L-glutamate + H+ + Pyruvate | cytosol | 4.1.3.27 | ERR1022399.contigs.RAST.CDS.131 and ERR1022399.contigs.RAST.CDS.132 | -
ANPRT: anthranilate phosphoribosyltransferase | anthranilate + 5-Phospho-alpha-D-ribose 1-diphosphate => Diphosphate + N-(5-Phospho-D-ribosyl)anthranilate | cytosol | 2.4.2.18 | ERR1022399.contigs.RAST.CDS.130 | -
PRAI: phosphoribosylanthranilate isomerase | N-(5-Phospho-D-ribosyl)anthranilate <=> 1-(2-Carboxyphenylamino)-1-deoxy-D-ribulose 5-phosphate | cytosol | 5.3.1.24 | ERR1022399.contigs.RAST.CDS.241 | -
IGPS: indole-3-glycerol-phosphate synthase | 1-(2-Carboxyphenylamino)-1-deoxy-D-ribulose 5-phosphate + H+ => C-(3-Indolyl)-glycerol 3-phosphate + CO2 + H2O | cytosol | 4.1.1.48 | ERR1022399.contigs.RAST.CDS.129 | -
TRPS1: tryptophan synthase (indoleglycerol phosphate) | C-(3-Indolyl)-glycerol 3-phosphate + L-serine => Glyceraldehyde 3-phosphate + H2O + L-tryptophan | cytosol | 4.2.1.20 | ERR1022399.contigs.RAST.CDS.128 and ERR1022399.contigs.RAST.CDS.127 | -
TRPS3r: (1S,2R)-1-C-(indol-3-yl)glycerol 3-phosphate | C-(3-Indolyl)-glycerol 3-phosphate <=> Glyceraldehyde 3-phosphate + Indole | cytosol | 4.2.1.20 | ERR1022399.contigs.RAST.CDS.128 and ERR1022399.contigs.RAST.CDS.127 | -
TRPS2: tryptophan synthase (indole) | Indole + L-serine => H2O + L-tryptophan | cytosol | 4.2.1.122, 4.2.1.20 | ERR1022399.contigs.RAST.CDS.127 and ERR1022399.contigs.RAST.CDS.128 | -
ANS2: anthranilate synthase 2 | chorismate + Ammonium => anthranilate + H2O + H+ + Pyruvate | cytosol | 4.1.3.27 | ERR1022399.contigs.RAST.CDS.131 and ERR1022399.contigs.RAST.CDS.132 | -